Fatty acid metabolism - Agrobacterium vitis VAR03-1
KEGG pathway avf01212
Organism: Agrobacterium vitis VAR03-1 (Prokaryotes > Bacteria > Alphaproteobacteria > Agrobacterium)
The steps and any description are KEGG's general ones. This genome's genes are matched to them by orthology.
Only part of this genome's gene assignments is listed here.
Class: Pathway map

Fatty acid biosynthesis, elongation (module M00083, complete in this genome)
Step 1: Acetyl-[acyl-carrier protein] + Malonyl-[acyl-carrier protein] => Acetoacetyl-[acp]. Acetyl-[acyl-carrier protein] + Malonyl-[acyl-carrier protein] <=> Acetoacetyl-[acp] + CO2 + Acyl-carrier protein (R04355, EC 2.3.1.179, 2.3.1.41). Catalysed by 3-oxoacyl-[acyl-carrier-protein] synthase I: fabB (RvVAR031_05240); 3-oxoacyl-[acyl-carrier-protein] synthase II: RvVAR031_14770, fabF (RvVAR031_18210), RvVAR031_18220.
Step 2: Acetoacetyl-[acp] => (3R)-3-Hydroxybutanoyl-[acyl-carrier protein]. (3R)-3-Hydroxybutanoyl-[acyl-carrier protein] + NADP+ <=> Acetoacetyl-[acp] + NADPH + H+ (R04533, EC 1.1.1.100). Catalysed by 3-oxoacyl-[acyl-carrier protein] reductase: RvVAR031_13740, fabG_2 (RvVAR031_14750), RvVAR031_20230, RvVAR031_34290, RvVAR031_34300, RvVAR031_40110.
Step 3: (3R)-3-Hydroxybutanoyl-[acyl-carrier protein] => But-2-enoyl-[acyl-carrier protein]. (3R)-3-Hydroxybutanoyl-[acyl-carrier protein] <=> But-2-enoyl-[acyl-carrier protein] + H2O (R04428, EC 4.2.1.59). Catalysed by 3-hydroxyacyl-[acyl-carrier protein] dehydratase / trans-2-decenoyl-[acyl-carrier protein] isomerase: fabA (RvVAR031_05250); 3-hydroxyacyl-[acyl-carrier-protein] dehydratase: fabZ_1 (RvVAR031_18200), fabZ_2 (RvVAR031_21430).
Step 4: But-2-enoyl-[acyl-carrier protein] => Butyryl-[acp]. Butyryl-[acp] + NAD+ <=> But-2-enoyl-[acyl-carrier protein] + NADH + H+ (R04429, EC 1.3.1.9). Catalysed by enoyl-[acyl-carrier protein] reductase I: RvVAR031_05230, RvVAR031_11040. Alternatively: Butyryl-[acp] + NADP+ <=> But-2-enoyl-[acyl-carrier protein] + NADPH + H+ (R04430, EC 1.3.1.10). Catalysed by enoyl-[acyl-carrier protein] reductase I: RvVAR031_05230, RvVAR031_11040.
Step 5: Butyryl-[acp] + Malonyl-[acyl-carrier protein] => 3-Oxohexanoyl-[acp]. Butyryl-[acp] + Malonyl-[acyl-carrier protein] <=> 3-Oxohexanoyl-[acp] + CO2 + Acyl-carrier protein (R04952, EC 2.3.1.179, 2.3.1.41). Catalysed by 3-oxoacyl-[acyl-carrier-protein] synthase I: fabB; 3-oxoacyl-[acyl-carrier-protein] synthase II: RvVAR031_14770, fabF, RvVAR031_18220.
Step 6: 3-Oxohexanoyl-[acp] => (3R)-3-Hydroxyhexanoyl-[acyl-carrier protein]. (3R)-3-Hydroxyhexanoyl-[acyl-carrier protein] + NADP+ <=> 3-Oxohexanoyl-[acp] + NADPH + H+ (R04953, EC 1.1.1.100). Catalysed by 3-oxoacyl-[acyl-carrier protein] reductase: RvVAR031_13740, fabG_2, RvVAR031_20230, RvVAR031_34290, RvVAR031_34300, RvVAR031_40110.
Step 7: (3R)-3-Hydroxyhexanoyl-[acyl-carrier protein] => trans-Hex-2-enoyl-[acp]. (3R)-3-Hydroxyhexanoyl-[acyl-carrier protein] <=> trans-Hex-2-enoyl-[acp] + H2O (R04954, EC 4.2.1.59). Catalysed by 3-hydroxyacyl-[acyl-carrier protein] dehydratase / trans-2-decenoyl-[acyl-carrier protein] isomerase: fabA; 3-hydroxyacyl-[acyl-carrier-protein] dehydratase: fabZ_1, fabZ_2.
Step 8: trans-Hex-2-enoyl-[acp] => Hexanoyl-[acp]. Hexanoyl-[acp] + NAD+ <=> trans-Hex-2-enoyl-[acp] + NADH + H+ (R04955, EC 1.3.1.9). Catalysed by enoyl-[acyl-carrier protein] reductase I: RvVAR031_05230, RvVAR031_11040. Alternatively: Hexanoyl-[acp] + NADP+ <=> trans-Hex-2-enoyl-[acp] + NADPH + H+ (R04956, EC 1.3.1.10). Catalysed by enoyl-[acyl-carrier protein] reductase I: RvVAR031_05230, RvVAR031_11040.
Step 9: Hexanoyl-[acp] + Malonyl-[acyl-carrier protein] => 3-Oxooctanoyl-[acp]. Hexanoyl-[acp] + Malonyl-[acyl-carrier protein] <=> 3-Oxooctanoyl-[acp] + CO2 + Acyl-carrier protein (R04957, EC 2.3.1.179, 2.3.1.41). Catalysed by 3-oxoacyl-[acyl-carrier-protein] synthase I: fabB; 3-oxoacyl-[acyl-carrier-protein] synthase II: RvVAR031_14770, fabF, RvVAR031_18220.
Step 10: 3-Oxooctanoyl-[acp] => (3R)-3-Hydroxyoctanoyl-[acyl-carrier protein]. (3R)-3-Hydroxyoctanoyl-[acyl-carrier protein] + NADP+ <=> 3-Oxooctanoyl-[acp] + NADPH + H+ (R04536, EC 1.1.1.100). Catalysed by 3-oxoacyl-[acyl-carrier protein] reductase: RvVAR031_13740, fabG_2, RvVAR031_20230, RvVAR031_34290, RvVAR031_34300, RvVAR031_40110.
Step 11: (3R)-3-Hydroxyoctanoyl-[acyl-carrier protein] => trans-Oct-2-enoyl-[acp]. (3R)-3-Hydroxyoctanoyl-[acyl-carrier protein] <=> trans-Oct-2-enoyl-[acp] + H2O (R04537, EC 4.2.1.59). Catalysed by 3-hydroxyacyl-[acyl-carrier protein] dehydratase / trans-2-decenoyl-[acyl-carrier protein] isomerase: fabA; 3-hydroxyacyl-[acyl-carrier-protein] dehydratase: fabZ_1, fabZ_2.
Step 12: trans-Oct-2-enoyl-[acp] => Octanoyl-[acp]. Octanoyl-[acp] + NAD+ <=> trans-Oct-2-enoyl-[acp] + NADH + H+ (R04958, EC 1.3.1.9). Catalysed by enoyl-[acyl-carrier protein] reductase I: RvVAR031_05230, RvVAR031_11040. Alternatively: Octanoyl-[acp] + NADP+ <=> trans-Oct-2-enoyl-[acp] + NADPH + H+ (R04959, EC 1.3.1.10). Catalysed by enoyl-[acyl-carrier protein] reductase I: RvVAR031_05230, RvVAR031_11040.
Step 13: Octanoyl-[acp] + Malonyl-[acyl-carrier protein] => 3-Oxodecanoyl-[acp]. Octanoyl-[acp] + Malonyl-[acyl-carrier protein] <=> 3-Oxodecanoyl-[acp] + CO2 + Acyl-carrier protein (R04960, EC 2.3.1.179, 2.3.1.41). Catalysed by 3-oxoacyl-[acyl-carrier-protein] synthase I: fabB; 3-oxoacyl-[acyl-carrier-protein] synthase II: RvVAR031_14770, fabF, RvVAR031_18220.
Step 14: 3-Oxodecanoyl-[acp] => (3R)-3-Hydroxydecanoyl-[acyl-carrier protein]. (3R)-3-Hydroxydecanoyl-[acyl-carrier protein] + NADP+ <=> 3-Oxodecanoyl-[acp] + NADPH (R04534, EC 1.1.1.100). Catalysed by 3-oxoacyl-[acyl-carrier protein] reductase: RvVAR031_13740, fabG_2, RvVAR031_20230, RvVAR031_34290, RvVAR031_34300, RvVAR031_40110.
Step 15: (3R)-3-Hydroxydecanoyl-[acyl-carrier protein] => trans-Dec-2-enoyl-[acp]. (3R)-3-Hydroxydecanoyl-[acyl-carrier protein] <=> trans-Dec-2-enoyl-[acp] + H2O (R04535, EC 4.2.1.59). Catalysed by 3-hydroxyacyl-[acyl-carrier protein] dehydratase / trans-2-decenoyl-[acyl-carrier protein] isomerase: fabA; 3-hydroxyacyl-[acyl-carrier-protein] dehydratase: fabZ_1, fabZ_2.
Step 16: trans-Dec-2-enoyl-[acp] => Decanoyl-[acp]. Decanoyl-[acp] + NAD+ <=> trans-Dec-2-enoyl-[acp] + NADH + H+ (R04961, EC 1.3.1.9). Catalysed by enoyl-[acyl-carrier protein] reductase I: RvVAR031_05230, RvVAR031_11040. Alternatively: Decanoyl-[acp] + NADP+ <=> trans-Dec-2-enoyl-[acp] + NADPH + H+ (R04962, EC 1.3.1.10). Catalysed by enoyl-[acyl-carrier protein] reductase I: RvVAR031_05230, RvVAR031_11040.
Step 17: Decanoyl-[acp] + Malonyl-[acyl-carrier protein] => 3-Oxododecanoyl-[acp]. Decanoyl-[acp] + Malonyl-[acyl-carrier protein] <=> 3-Oxododecanoyl-[acp] + CO2 + Acyl-carrier protein (R04963, EC 2.3.1.179, 2.3.1.41). Catalysed by 3-oxoacyl-[acyl-carrier-protein] synthase I: fabB; 3-oxoacyl-[acyl-carrier-protein] synthase II: RvVAR031_14770, fabF, RvVAR031_18220.
Step 18: 3-Oxododecanoyl-[acp] => (3R)-3-Hydroxydodecanoyl-[acyl-carrier protein]. (3R)-3-Hydroxydodecanoyl-[acyl-carrier protein] + NADP+ <=> 3-Oxododecanoyl-[acp] + NADPH + H+ (R04964, EC 1.1.1.100). Catalysed by 3-oxoacyl-[acyl-carrier protein] reductase: RvVAR031_13740, fabG_2, RvVAR031_20230, RvVAR031_34290, RvVAR031_34300, RvVAR031_40110.
Step 19: (3R)-3-Hydroxydodecanoyl-[acyl-carrier protein] => trans-Dodec-2-enoyl-[acp]. (3R)-3-Hydroxydodecanoyl-[acyl-carrier protein] <=> trans-Dodec-2-enoyl-[acp] + H2O (R04965, EC 4.2.1.59). Catalysed by 3-hydroxyacyl-[acyl-carrier protein] dehydratase / trans-2-decenoyl-[acyl-carrier protein] isomerase: fabA; 3-hydroxyacyl-[acyl-carrier-protein] dehydratase: fabZ_1, fabZ_2.
Step 20: trans-Dodec-2-enoyl-[acp] => Dodecanoyl-[acyl-carrier protein]. Dodecanoyl-[acyl-carrier protein] + NAD+ <=> trans-Dodec-2-enoyl-[acp] + NADH + H+ (R04724, EC 1.3.1.9). Catalysed by enoyl-[acyl-carrier protein] reductase I: RvVAR031_05230, RvVAR031_11040. Alternatively: Dodecanoyl-[acyl-carrier protein] + NADP+ <=> trans-Dodec-2-enoyl-[acp] + NADPH + H+ (R04725, EC 1.3.1.10). Catalysed by enoyl-[acyl-carrier protein] reductase I: RvVAR031_05230, RvVAR031_11040.
Step 21: Dodecanoyl-[acyl-carrier protein] + Malonyl-[acyl-carrier protein] => 3-Oxotetradecanoyl-[acp]. Dodecanoyl-[acyl-carrier protein] + Malonyl-[acyl-carrier protein] <=> 3-Oxotetradecanoyl-[acp] + CO2 + Acyl-carrier protein (R04726, EC 2.3.1.179, 2.3.1.41). Catalysed by 3-oxoacyl-[acyl-carrier-protein] synthase I: fabB; 3-oxoacyl-[acyl-carrier-protein] synthase II: RvVAR031_14770, fabF, RvVAR031_18220.
Step 22: 3-Oxotetradecanoyl-[acp] => (3R)-3-Hydroxytetradecanoyl-[acyl-carrier protein]. (3R)-3-Hydroxytetradecanoyl-[acyl-carrier protein] + NADP+ <=> 3-Oxotetradecanoyl-[acp] + NADPH + H+ (R04566, EC 1.1.1.100). Catalysed by 3-oxoacyl-[acyl-carrier protein] reductase: RvVAR031_13740, fabG_2, RvVAR031_20230, RvVAR031_34290, RvVAR031_34300, RvVAR031_40110.
Step 23: (3R)-3-Hydroxytetradecanoyl-[acyl-carrier protein] => trans-Tetradec-2-enoyl-[acp]. (3R)-3-Hydroxytetradecanoyl-[acyl-carrier protein] <=> trans-Tetradec-2-enoyl-[acp] + H2O (R04568, EC 4.2.1.59). Catalysed by 3-hydroxyacyl-[acyl-carrier protein] dehydratase / trans-2-decenoyl-[acyl-carrier protein] isomerase: fabA; 3-hydroxyacyl-[acyl-carrier-protein] dehydratase: fabZ_1, fabZ_2.
Step 24: trans-Tetradec-2-enoyl-[acp] => Tetradecanoyl-[acp]. Tetradecanoyl-[acp] + NAD+ <=> trans-Tetradec-2-enoyl-[acp] + NADH + H+ (R04966, EC 1.3.1.9). Catalysed by enoyl-[acyl-carrier protein] reductase I: RvVAR031_05230, RvVAR031_11040. Alternatively: Tetradecanoyl-[acp] + NADP+ <=> trans-Tetradec-2-enoyl-[acp] + NADPH + H+ (R04967, EC 1.3.1.10). Catalysed by enoyl-[acyl-carrier protein] reductase I: RvVAR031_05230, RvVAR031_11040.
Step 25: Tetradecanoyl-[acp] + Malonyl-[acyl-carrier protein] => 3-Oxohexadecanoyl-[acp]. Tetradecanoyl-[acp] + Malonyl-[acyl-carrier protein] <=> 3-Oxohexadecanoyl-[acp] + CO2 + Acyl-carrier protein (R04968, EC 2.3.1.179, 2.3.1.41). Catalysed by 3-oxoacyl-[acyl-carrier-protein] synthase I: fabB; 3-oxoacyl-[acyl-carrier-protein] synthase II: RvVAR031_14770, fabF, RvVAR031_18220.
Step 26: 3-Oxohexadecanoyl-[acp] => (3R)-3-Hydroxypalmitoyl-[acyl-carrier protein]. (3R)-3-Hydroxypalmitoyl-[acyl-carrier protein] + NADP+ <=> 3-Oxohexadecanoyl-[acp] + NADPH + H+ (R04543, EC 1.1.1.100). Catalysed by 3-oxoacyl-[acyl-carrier protein] reductase: RvVAR031_13740, fabG_2, RvVAR031_20230, RvVAR031_34290, RvVAR031_34300, RvVAR031_40110.
Step 27: (3R)-3-Hydroxypalmitoyl-[acyl-carrier protein] => trans-Hexadec-2-enoyl-[acp]. (3R)-3-Hydroxypalmitoyl-[acyl-carrier protein] <=> trans-Hexadec-2-enoyl-[acp] + H2O (R04544, EC 4.2.1.59). Catalysed by 3-hydroxyacyl-[acyl-carrier protein] dehydratase / trans-2-decenoyl-[acyl-carrier protein] isomerase: fabA; 3-hydroxyacyl-[acyl-carrier-protein] dehydratase: fabZ_1, fabZ_2.
Step 28: trans-Hexadec-2-enoyl-[acp] => Hexadecanoyl-[acp]. Hexadecanoyl-[acp] + NAD+ <=> trans-Hexadec-2-enoyl-[acp] + NADH + H+ (R04969, EC 1.3.1.9). Catalysed by enoyl-[acyl-carrier protein] reductase I: RvVAR031_05230, RvVAR031_11040. Alternatively: Hexadecanoyl-[acp] + NADP+ <=> trans-Hexadec-2-enoyl-[acp] + NADPH + H+ (R04970, EC 1.3.1.10). Catalysed by enoyl-[acyl-carrier protein] reductase I: RvVAR031_05230, RvVAR031_11040.

Fatty acid biosynthesis, initiation (module M00082, complete in this genome)
Step 1: Acetyl-CoA => Malonyl-CoA. ATP + Acetyl-CoA + HCO3- <=> ADP + Orthophosphate + Malonyl-CoA (R00742, EC 6.4.1.2). Catalysed by acetyl-CoA carboxylase, biotin carboxylase subunit: accC (RvVAR031_16790), RvVAR031_34220; acetyl-CoA carboxylase carboxyl transferase subunit alpha: accA (RvVAR031_00980); acetyl-CoA carboxylase carboxyl transferase subunit beta: accD (RvVAR031_03980); acetyl-CoA carboxylase biotin carboxyl carrier protein: RvVAR031_34210; acetyl-CoA/propionyl-CoA/long-chain acyl-CoA carboxylase, biotin carboxylase, biotin carboxyl carrier protein: RvVAR031_34070.
Step 2: Malonyl-CoA => Malonyl-[acyl-carrier protein]. Malonyl-CoA + Acyl-carrier protein <=> CoA + Malonyl-[acyl-carrier protein] (R01626, EC 2.3.1.39). Catalysed by [acyl-carrier-protein] S-malonyltransferase: RvVAR031_14740.
Step 3: From the substrate of step 1: Acetyl-CoA => Acetyl-[acyl-carrier protein]. Reaction R01624.
Step 4: Acetyl-[acyl-carrier protein] + Malonyl-[acyl-carrier protein] => Acetoacetyl-[acp]. Reaction R04355 (fabB, RvVAR031_14770, fabF, RvVAR031_18220), as in step 1 of module M00083.
* Alternative to steps 3-4: Acetyl-CoA + Malonyl-[acyl-carrier protein] => Acetoacetyl-[acp]. Acetyl-CoA + Malonyl-[acyl-carrier protein] <=> Acetoacetyl-[acp] + CoA + CO2 (R10707, EC 2.3.1.180). Catalysed by 3-oxoacyl-[acyl-carrier-protein] synthase III: fabH (RvVAR031_15520).

beta-Oxidation (module M00087, partly present)
Step 1: Palmitoyl-CoA => trans-Hexadec-2-enoyl-CoA. Palmitoyl-CoA + FAD <=> trans-Hexadec-2-enoyl-CoA + FADH2 (R01279, EC 1.3.8.7). Catalysed by acyl-CoA dehydrogenase: acd_3 (RvVAR031_32100).
Step 2: trans-Hexadec-2-enoyl-CoA <=> (S)-3-Hydroxyhexadecanoyl-CoA. (S)-3-Hydroxyhexadecanoyl-CoA <=> trans-Hexadec-2-enoyl-CoA + H2O (R04738, EC 4.2.1.17). Catalysed by 3-hydroxyacyl-CoA dehydrogenase / enoyl-CoA hydratase / 3-hydroxybutyryl-CoA epimerase: fadB (RvVAR031_08440).
Step 3: (S)-3-Hydroxyhexadecanoyl-CoA <=> 3-Oxopalmitoyl-CoA. (S)-3-Hydroxyhexadecanoyl-CoA + NAD+ <=> 3-Oxopalmitoyl-CoA + NADH + H+ (R04737, EC 1.1.1.35). Catalysed by 3-hydroxyacyl-CoA dehydrogenase / enoyl-CoA hydratase / 3-hydroxybutyryl-CoA epimerase: fadB.
Step 4: 3-Oxopalmitoyl-CoA <=> Tetradecanoyl-CoA + Acetyl-CoA. Reaction R03991.
Step 5: Tetradecanoyl-CoA => trans-Tetradec-2-enoyl-CoA. Tetradecanoyl-CoA + FAD <=> trans-Tetradec-2-enoyl-CoA + FADH2 (R03990, EC 1.3.8.7). Catalysed by acyl-CoA dehydrogenase: acd_3.
Step 6: trans-Tetradec-2-enoyl-CoA <=> (S)-3-Hydroxytetradecanoyl-CoA. (S)-3-Hydroxytetradecanoyl-CoA <=> trans-Tetradec-2-enoyl-CoA + H2O (R04740, EC 4.2.1.17). Catalysed by 3-hydroxyacyl-CoA dehydrogenase / enoyl-CoA hydratase / 3-hydroxybutyryl-CoA epimerase: fadB.
Step 7: (S)-3-Hydroxytetradecanoyl-CoA <=> 3-Oxotetradecanoyl-CoA. (S)-3-Hydroxytetradecanoyl-CoA + NAD+ <=> 3-Oxotetradecanoyl-CoA + NADH (R04739, EC 1.1.1.35). Catalysed by 3-hydroxyacyl-CoA dehydrogenase / enoyl-CoA hydratase / 3-hydroxybutyryl-CoA epimerase: fadB.
Step 8: 3-Oxotetradecanoyl-CoA <=> Lauroyl-CoA + Acetyl-CoA. Reaction R03858.
Step 9: Lauroyl-CoA => 2-trans-Dodecenoyl-CoA. Lauroyl-CoA + FAD <=> 2-trans-Dodecenoyl-CoA + FADH2 (R03857, EC 1.3.8.7). Catalysed by acyl-CoA dehydrogenase: acd_3.
Step 10: 2-trans-Dodecenoyl-CoA <=> (S)-3-Hydroxydodecanoyl-CoA. (S)-3-Hydroxydodecanoyl-CoA <=> 2-trans-Dodecenoyl-CoA + H2O (R04170, EC 4.2.1.17). Catalysed by 3-hydroxyacyl-CoA dehydrogenase / enoyl-CoA hydratase / 3-hydroxybutyryl-CoA epimerase: fadB.
Step 11: (S)-3-Hydroxydodecanoyl-CoA <=> 3-Oxododecanoyl-CoA. (S)-3-Hydroxydodecanoyl-CoA + NAD+ <=> 3-Oxododecanoyl-CoA + NADH + H+ (R04741, EC 1.1.1.35). Catalysed by 3-hydroxyacyl-CoA dehydrogenase / enoyl-CoA hydratase / 3-hydroxybutyryl-CoA epimerase: fadB.
Step 12: 3-Oxododecanoyl-CoA <=> Decanoyl-CoA + Acetyl-CoA. Reaction R04742.
Step 13: Decanoyl-CoA => trans-Dec-2-enoyl-CoA. Decanoyl-CoA + FAD <=> trans-Dec-2-enoyl-CoA + FADH2 (R04754, EC 1.3.8.7). Catalysed by acyl-CoA dehydrogenase: acd_3.
Step 14: trans-Dec-2-enoyl-CoA <=> (S)-Hydroxydecanoyl-CoA. (S)-Hydroxydecanoyl-CoA <=> trans-Dec-2-enoyl-CoA + H2O (R04744, EC 4.2.1.17). Catalysed by 3-hydroxyacyl-CoA dehydrogenase / enoyl-CoA hydratase / 3-hydroxybutyryl-CoA epimerase: fadB.
Step 15: (S)-Hydroxydecanoyl-CoA <=> 3-Oxodecanoyl-CoA. Reaction R04743.
Step 16: 3-Oxodecanoyl-CoA <=> Octanoyl-CoA + Acetyl-CoA. Reaction R03778.
Step 17: Octanoyl-CoA => trans-Oct-2-enoyl-CoA. Octanoyl-CoA + FAD <=> trans-Oct-2-enoyl-CoA + FADH2 (R03777, EC 1.3.8.7). Catalysed by acyl-CoA dehydrogenase: acd_3.
Step 18: trans-Oct-2-enoyl-CoA <=> (S)-3-Hydroxyoctanoyl-CoA. (S)-3-Hydroxyoctanoyl-CoA <=> trans-Oct-2-enoyl-CoA + H2O (R04746, EC 4.2.1.17). Catalysed by 3-hydroxyacyl-CoA dehydrogenase / enoyl-CoA hydratase / 3-hydroxybutyryl-CoA epimerase: fadB.
Step 19: (S)-3-Hydroxyoctanoyl-CoA <=> 3-Oxooctanoyl-CoA. (S)-3-Hydroxyoctanoyl-CoA + NAD+ <=> 3-Oxooctanoyl-CoA + NADH + H+ (R04745, EC 1.1.1.35). Catalysed by 3-hydroxyacyl-CoA dehydrogenase / enoyl-CoA hydratase / 3-hydroxybutyryl-CoA epimerase: fadB.
Step 20: 3-Oxooctanoyl-CoA <=> Hexanoyl-CoA + Acetyl-CoA. Reaction R04747.
Step 21: Hexanoyl-CoA => trans-Hex-2-enoyl-CoA. Hexanoyl-CoA + FAD <=> trans-Hex-2-enoyl-CoA + FADH2 (R04751, EC 1.3.8.7). Catalysed by acyl-CoA dehydrogenase: acd_3.
Step 22: trans-Hex-2-enoyl-CoA <=> (S)-Hydroxyhexanoyl-CoA. (S)-Hydroxyhexanoyl-CoA <=> trans-Hex-2-enoyl-CoA + H2O (R04749, EC 4.2.1.17). Catalysed by 3-hydroxyacyl-CoA dehydrogenase / enoyl-CoA hydratase / 3-hydroxybutyryl-CoA epimerase: fadB.
Step 23: (S)-Hydroxyhexanoyl-CoA <=> 3-Oxohexanoyl-CoA. (S)-Hydroxyhexanoyl-CoA + NAD+ <=> 3-Oxohexanoyl-CoA + NADH + H+ (R04748, EC 1.1.1.35). Catalysed by 3-hydroxyacyl-CoA dehydrogenase / enoyl-CoA hydratase / 3-hydroxybutyryl-CoA epimerase: fadB.
Step 24: 3-Oxohexanoyl-CoA <=> Butanoyl-CoA + Acetyl-CoA. Acetyl-CoA + Butanoyl-CoA <=> CoA + 3-Oxohexanoyl-CoA (R01177, EC 2.3.1.9). Catalysed by acetyl-CoA C-acetyltransferase: phbA (RvVAR031_03330), RvVAR031_08450, RvVAR031_pl02940.
Step 25: Butanoyl-CoA <=> Crotonoyl-CoA. Butanoyl-CoA + FAD <=> FADH2 + Crotonoyl-CoA (R01175, EC 1.3.8.7). Catalysed by acyl-CoA dehydrogenase: acd_3.
Step 26: Crotonoyl-CoA <=> (S)-3-Hydroxybutanoyl-CoA. (S)-3-Hydroxybutanoyl-CoA <=> Crotonoyl-CoA + H2O (R03026, EC 4.2.1.17). Catalysed by 3-hydroxyacyl-CoA dehydrogenase / enoyl-CoA hydratase / 3-hydroxybutyryl-CoA epimerase: fadB.
Step 27: (S)-3-Hydroxybutanoyl-CoA <=> Acetoacetyl-CoA. (S)-3-Hydroxybutanoyl-CoA + NAD+ <=> Acetoacetyl-CoA + NADH + H+ (R01975, EC 1.1.1.35). Catalysed by 3-hydroxyacyl-CoA dehydrogenase / enoyl-CoA hydratase / 3-hydroxybutyryl-CoA epimerase: fadB.
Step 28: Acetoacetyl-CoA <=> Acetyl-CoA. 2 Acetyl-CoA <=> CoA + Acetoacetyl-CoA (R00238, EC 2.3.1.9). Catalysed by acetyl-CoA C-acetyltransferase: phbA, RvVAR031_08450, RvVAR031_pl02940.

Further reactions
* Hexadecanoic acid => Palmitoyl-CoA. ATP + Hexadecanoic acid + CoA <=> AMP + Palmitoyl-CoA + Diphosphate (R01280, EC 6.2.1.3). Catalysed by long-chain-fatty-acid---CoA ligase: fadD (RvVAR031_07960).
* Hexadecanoyl-[acp] => 3-Oxostearoyl-[acp]. Hexadecanoyl-[acp] + Malonyl-[acyl-carrier protein] <=> 3-Oxostearoyl-[acp] + Acyl-carrier protein + CO2 (R07762, EC 2.3.1.179, 2.3.1.41). Catalysed by 3-oxoacyl-[acyl-carrier-protein] synthase I: fabB; 3-oxoacyl-[acyl-carrier-protein] synthase II: RvVAR031_14770, fabF, RvVAR031_18220.
* 3-Oxostearoyl-[acp] => (3R)-3-Hydroxyoctadecanoyl-[acyl-carrier protein]. 3-Oxostearoyl-[acp] + NADPH + H+ <=> (3R)-3-Hydroxyoctadecanoyl-[acyl-carrier protein] + NADP+ (R07763, EC 1.1.1.100). Catalysed by 3-oxoacyl-[acyl-carrier protein] reductase: RvVAR031_13740, fabG_2, RvVAR031_20230, RvVAR031_34290, RvVAR031_34300, RvVAR031_40110.
* (3R)-3-Hydroxyoctadecanoyl-[acyl-carrier protein] => (2E)-Octadecenoyl-[acp]. (3R)-3-Hydroxyoctadecanoyl-[acyl-carrier protein] <=> (2E)-Octadecenoyl-[acp] + H2O (R07764, EC 2.3.1.-, 4.2.1.-). Catalysed by 3-hydroxyacyl-[acyl-carrier-protein] dehydratase: fabZ_1, fabZ_2.
* (2E)-Octadecenoyl-[acp] => Octadecanoyl-[acyl-carrier protein]. (2E)-Octadecenoyl-[acp] + NADH + H+ <=> Octadecanoyl-[acyl-carrier protein] + NAD+ (R07765, EC 1.3.1.9). Catalysed by enoyl-[acyl-carrier protein] reductase I: RvVAR031_05230, RvVAR031_11040.

Modules complete in this genome
* beta-Oxidation, acyl-CoA synthesis (M00086)
* Fatty acid biosynthesis, initiation (M00082)
* Fatty acid biosynthesis, elongation (M00083)
